abamodel (karthik1290/Metrec): Propanoate metabolism
Organism: Acinetobacter baumannii AYE
13 reactions and 32 genes.

reaction | equation | compartment | EC | gene rule | PMID
enoyl-CoA hydratase/isomerase OR 3-methylglutaconyl-CoA hydratase | 3-Hydroxypropionyl-CoA <-> Propenoyl-CoA; Acryloyl-CoA | cytoplasm or cytosol | 4.2.1.17 | ABAYE0482 or ABAYE0915 or ABAYE2065 or ABAYE2290 or ABAYE2304 or ABAYE2311 or ABAYE2369 or ABAYE2370 or ABAYE2628 or ABAYE2852 or ABAYE3186 or ABAYE3763 or ABAYE3764 or ABAYE3470 | -
acyl-CoA dehydrogenase | Flavin adenine dinucleotide; FAD + Propanoyl-CoA; Propionyl-CoA <-> FADH2 + Propenoyl-CoA; Acryloyl-CoA | cytoplasm or cytosol | 1.3.99.3 | ABAYE0476 or ABAYE2013 | -
acetyl-CoA synthetase | ATP + Propanoate <-> Pyrophosphate; Diphosphate + Propinol adenylate | cytoplasm or cytosol | 6.2.1.1 | ABAYE0179 or ABAYE1413 or ABAYE3766 | -
propionyl-CoA synthetase | CoA; coenzyme A + Propinol adenylate <-> AMP + Propanoyl-CoA; Propionyl-CoA | cytoplasm or cytosol | 6.2.1.1 | ABAYE0179 or ABAYE1413 or ABAYE3766 | -
phosphate acetyltransferase | Orthophosphate + Propanoyl-CoA; Propionyl-CoA <-> CoA; coenzyme A + Propanoyl phosphate | cytoplasm or cytosol | 2.3.1.8 | ABAYE1138 or ABAYE3283 | -
formate acetyltransferase | CoA; coenzyme A + 2-Oxobutanoate <-> Formate + Propanoyl-CoA; Propionyl-CoA | cytoplasm or cytosol | 2.3.1.54 | - | -
2-methylcitrate synthase | CoA; coenzyme A + 2-Methylcitrate <-> Oxaloacetate + Propanoyl-CoA; Propionyl-CoA | cytoplasm or cytosol | 2.3.3.5 | ABAYE3792 | -
propionyl-CoA carboxylase | ATP + Propanoyl-CoA; Propionyl-CoA + HCO3 <-> Orthophosphate + ADP + (S)-Methylmalonyl-CoA; (S)-Methylmalonyl-coenzyme A; (2S)-Methylmalonyl-CoA; D-Methylmalonyl-CoA | cytoplasm or cytosol | 6.4.1.3 | ABAYE0480 | -
methylmalonate-semialdehyde dehydrogenase | NAD+; Nicotinamide adenine dinucleotide + CoA; coenzyme A + (S)-Methylmalonate semialdehyde -> NADH + CO2 + Propanoyl-CoA; Propionyl-CoA | cytoplasm or cytosol | 1.2.1.27 | ABAYE1296 or ABAYE3768 | -
acetate kinase | ATP + Propanoate <-> ADP + Propanoyl phosphate | cytoplasm or cytosol | 2.7.2.1 | ABAYE3282 | -
aldehyde dehydrogenase | NAD+; Nicotinamide adenine dinucleotide + 2-Propyn-1-al -> NADH + Propynoate | cytoplasm or cytosol | 1.2.1.3 | ABAYE1028 or ABAYE1460 or ABAYE2333 or ABAYE2837 | -
methylisocitrate lyase | (2S,3R)-3-Hydroxybutane-1,2,3-tricarboxylate <-> Succinate + Pyruvate | cytoplasm or cytosol | 4.1.3.30 | ABAYE3793 | -
acetoacetate decarboxylase | Acetoacetate -> CO2 + Acetone; Dimethyl ketone; 2-Propanone | cytoplasm or cytosol | 4.1.1.4 | ABAYE1742 | -